Sulfur relay system - Campylobacter jejuni subsp. jejuni 81-176
KEGG pathway cjj04122
Organism: Campylobacter jejuni subsp. jejuni 81-176 (Prokaryotes > Bacteria > Campylobacterota > Campylobacter)
The steps and any description are KEGG's general ones. This genome's genes are matched to them by orthology.
Class: Genetic Information Processing > Folding, sorting and degradation

Ubiquitin and ubiquitin-like proteins (Ubls) are signalling messengers that control many cellular functions, such as cell proliferation, apoptosis, and DNA repair. It is suggested that Ub-protein modification evolved from prokaryotic sulfurtransfer systems. Molybdenum cofactor (Moco) and thiamin are sulfur-containing cofactors whose biosynthesis includes a key sulfur transfer step that uses unique sulfur carrier proteins, MoaD and ThiS. Ubiquitin, MoaD, and ThiS are all structurally related proteins whose C-termini are activated through adenylation by homologous E1-like enzymes. s2T biosynthesis may share similar chemistry with Moco and thiamin synthesis. In Saccharomyces cerevisiae, Urm1 and Uba4 function as part of a ubl protein conjugation system, though they have sequence homology to bacterial sulfur-transfer enzymes and the ability to function in sulfur transfer.

## Interactions and regulation (reference wiring, genes placed by orthology)
- CJJ81176_1509 [moaD] activates CJJ81176_1510 [MOCS2B].
- thiS activates thiF.

## Genes
- CJJ81176_0265: cysteine desulfurase, putative [K04487; EC 2.8.1.7]
- trmU (CJJ81176_0090): tRNA (5-methylaminomethyl-2-thiouridylate)-methyltransferase [K00566; EC 2.8.1.13]
- CJJ81176_1624: conserved hypothetical protein [K00566; EC 2.8.1.13]
- CJJ81176_1510: molybdopterin converting factor, subunit 2 [K03635; EC 2.8.1.12]
- CJJ81176_0197: molybdenum cofactor biosynthesis protein [K03639; EC 4.1.99.22]
- CJJ81176_1509: thiS family protein [K03636]
- moaC (CJJ81176_0279): molybdenum cofactor biosynthesis protein MoaC [K03637; EC 4.6.1.17]
- mog (CJJ81176_0748): molybdenum cofactor biosynthesis protein [K03831; EC 2.7.7.75]
- thiS (CJJ81176_1068): thiamine biosynthesis protein ThiS [K03154]
- thiF (CJJ81176_1067): thiamine biosynthesis protein ThiF [K03148; EC 2.7.7.73]
